Fatty acid biosynthesis - Wigglesworthia glossinidia endosymbiont of Glossina brevipalpis
KEGG pathway wbr00061
Organism: Wigglesworthia glossinidia endosymbiont of Glossina brevipalpis (Prokaryotes > Bacteria > Enterobacteria > Wigglesworthia)
Genes are placed on KEGG's reference pathway by orthology. The organism may not use every step.
Class: Metabolism > Lipid metabolism

Fatty acid biosynthesis, elongation (module M00083, complete in this genome)
1) Acetyl-[acyl-carrier protein] + Malonyl-[acyl-carrier protein] => Acetoacetyl-[acp]. Acetyl-[acyl-carrier protein] + Malonyl-[acyl-carrier protein] <=> Acetoacetyl-[acp] + CO2 + Acyl-carrier protein (R04355, EC 2.3.1.41). Catalysed by 3-oxoacyl-[acyl-carrier-protein] synthase I: fabB.
2) Acetoacetyl-[acp] <=> (3R)-3-Hydroxybutanoyl-[acyl-carrier protein]. (3R)-3-Hydroxybutanoyl-[acyl-carrier protein] + NADP+ <=> Acetoacetyl-[acp] + NADPH + H+ (R04533, EC 1.1.1.100). Catalysed by 3-oxoacyl-[acyl-carrier protein] reductase: fabG.
3) (3R)-3-Hydroxybutanoyl-[acyl-carrier protein] <=> But-2-enoyl-[acyl-carrier protein]. (3R)-3-Hydroxybutanoyl-[acyl-carrier protein] <=> But-2-enoyl-[acyl-carrier protein] + H2O (R04428, EC 4.2.1.59). Catalysed by 3-hydroxyacyl-[acyl-carrier protein] dehydratase / trans-2-decenoyl-[acyl-carrier protein] isomerase: fabA.
4) But-2-enoyl-[acyl-carrier protein] <=> Butyryl-[acp]. Butyryl-[acp] + NAD+ <=> But-2-enoyl-[acyl-carrier protein] + NADH + H+ (R04429, EC 1.3.1.9). Catalysed by enoyl-[acyl-carrier protein] reductase I: fabI. Alternatively: Butyryl-[acp] + NADP+ <=> But-2-enoyl-[acyl-carrier protein] + NADPH + H+ (R04430, EC 1.3.1.10). Catalysed by enoyl-[acyl-carrier protein] reductase I: fabI.
5) Butyryl-[acp] + Malonyl-[acyl-carrier protein] => 3-Oxohexanoyl-[acp]. Butyryl-[acp] + Malonyl-[acyl-carrier protein] <=> 3-Oxohexanoyl-[acp] + CO2 + Acyl-carrier protein (R04952, EC 2.3.1.41). Catalysed by 3-oxoacyl-[acyl-carrier-protein] synthase I: fabB.
6) 3-Oxohexanoyl-[acp] <=> (3R)-3-Hydroxyhexanoyl-[acyl-carrier protein]. (3R)-3-Hydroxyhexanoyl-[acyl-carrier protein] + NADP+ <=> 3-Oxohexanoyl-[acp] + NADPH + H+ (R04953, EC 1.1.1.100). Catalysed by 3-oxoacyl-[acyl-carrier protein] reductase: fabG.
7) (3R)-3-Hydroxyhexanoyl-[acyl-carrier protein] <=> trans-Hex-2-enoyl-[acp]. (3R)-3-Hydroxyhexanoyl-[acyl-carrier protein] <=> trans-Hex-2-enoyl-[acp] + H2O (R04954, EC 4.2.1.59). Catalysed by 3-hydroxyacyl-[acyl-carrier protein] dehydratase / trans-2-decenoyl-[acyl-carrier protein] isomerase: fabA.
8) trans-Hex-2-enoyl-[acp] <=> Hexanoyl-[acp]. Hexanoyl-[acp] + NAD+ <=> trans-Hex-2-enoyl-[acp] + NADH + H+ (R04955, EC 1.3.1.9). Catalysed by enoyl-[acyl-carrier protein] reductase I: fabI. Alternatively: Hexanoyl-[acp] + NADP+ <=> trans-Hex-2-enoyl-[acp] + NADPH + H+ (R04956, EC 1.3.1.10). Catalysed by enoyl-[acyl-carrier protein] reductase I: fabI.
9) Hexanoyl-[acp] + Malonyl-[acyl-carrier protein] => 3-Oxooctanoyl-[acp]. Hexanoyl-[acp] + Malonyl-[acyl-carrier protein] <=> 3-Oxooctanoyl-[acp] + CO2 + Acyl-carrier protein (R04957, EC 2.3.1.41). Catalysed by 3-oxoacyl-[acyl-carrier-protein] synthase I: fabB.
10) 3-Oxooctanoyl-[acp] <=> (3R)-3-Hydroxyoctanoyl-[acyl-carrier protein]. (3R)-3-Hydroxyoctanoyl-[acyl-carrier protein] + NADP+ <=> 3-Oxooctanoyl-[acp] + NADPH + H+ (R04536, EC 1.1.1.100). Catalysed by 3-oxoacyl-[acyl-carrier protein] reductase: fabG.
11) (3R)-3-Hydroxyoctanoyl-[acyl-carrier protein] <=> trans-Oct-2-enoyl-[acp]. (3R)-3-Hydroxyoctanoyl-[acyl-carrier protein] <=> trans-Oct-2-enoyl-[acp] + H2O (R04537, EC 4.2.1.59). Catalysed by 3-hydroxyacyl-[acyl-carrier protein] dehydratase / trans-2-decenoyl-[acyl-carrier protein] isomerase: fabA.
12) trans-Oct-2-enoyl-[acp] <=> Octanoyl-[acp]. Octanoyl-[acp] + NAD+ <=> trans-Oct-2-enoyl-[acp] + NADH + H+ (R04958, EC 1.3.1.9). Catalysed by enoyl-[acyl-carrier protein] reductase I: fabI. Alternatively: Octanoyl-[acp] + NADP+ <=> trans-Oct-2-enoyl-[acp] + NADPH + H+ (R04959, EC 1.3.1.10). Catalysed by enoyl-[acyl-carrier protein] reductase I: fabI.
13) Octanoyl-[acp] + Malonyl-[acyl-carrier protein] => 3-Oxodecanoyl-[acp]. Octanoyl-[acp] + Malonyl-[acyl-carrier protein] <=> 3-Oxodecanoyl-[acp] + CO2 + Acyl-carrier protein (R04960, EC 2.3.1.41). Catalysed by 3-oxoacyl-[acyl-carrier-protein] synthase I: fabB.
14) 3-Oxodecanoyl-[acp] <=> (3R)-3-Hydroxydecanoyl-[acyl-carrier protein]. (3R)-3-Hydroxydecanoyl-[acyl-carrier protein] + NADP+ <=> 3-Oxodecanoyl-[acp] + NADPH (R04534, EC 1.1.1.100). Catalysed by 3-oxoacyl-[acyl-carrier protein] reductase: fabG.
15) (3R)-3-Hydroxydecanoyl-[acyl-carrier protein] <=> trans-Dec-2-enoyl-[acp]. (3R)-3-Hydroxydecanoyl-[acyl-carrier protein] <=> trans-Dec-2-enoyl-[acp] + H2O (R04535, EC 4.2.1.59). Catalysed by 3-hydroxyacyl-[acyl-carrier protein] dehydratase / trans-2-decenoyl-[acyl-carrier protein] isomerase: fabA.
16) trans-Dec-2-enoyl-[acp] <=> Decanoyl-[acp]. Decanoyl-[acp] + NAD+ <=> trans-Dec-2-enoyl-[acp] + NADH + H+ (R04961, EC 1.3.1.9). Catalysed by enoyl-[acyl-carrier protein] reductase I: fabI. Alternatively: Decanoyl-[acp] + NADP+ <=> trans-Dec-2-enoyl-[acp] + NADPH + H+ (R04962, EC 1.3.1.10). Catalysed by enoyl-[acyl-carrier protein] reductase I: fabI.
17) Decanoyl-[acp] + Malonyl-[acyl-carrier protein] => 3-Oxododecanoyl-[acp]. Decanoyl-[acp] + Malonyl-[acyl-carrier protein] <=> 3-Oxododecanoyl-[acp] + CO2 + Acyl-carrier protein (R04963, EC 2.3.1.41). Catalysed by 3-oxoacyl-[acyl-carrier-protein] synthase I: fabB.
18) 3-Oxododecanoyl-[acp] <=> (3R)-3-Hydroxydodecanoyl-[acyl-carrier protein]. (3R)-3-Hydroxydodecanoyl-[acyl-carrier protein] + NADP+ <=> 3-Oxododecanoyl-[acp] + NADPH + H+ (R04964, EC 1.1.1.100). Catalysed by 3-oxoacyl-[acyl-carrier protein] reductase: fabG.
19) (3R)-3-Hydroxydodecanoyl-[acyl-carrier protein] <=> trans-Dodec-2-enoyl-[acp]. (3R)-3-Hydroxydodecanoyl-[acyl-carrier protein] <=> trans-Dodec-2-enoyl-[acp] + H2O (R04965, EC 4.2.1.59). Catalysed by 3-hydroxyacyl-[acyl-carrier protein] dehydratase / trans-2-decenoyl-[acyl-carrier protein] isomerase: fabA.
20) trans-Dodec-2-enoyl-[acp] <=> Dodecanoyl-[acyl-carrier protein]. Dodecanoyl-[acyl-carrier protein] + NAD+ <=> trans-Dodec-2-enoyl-[acp] + NADH + H+ (R04724, EC 1.3.1.9). Catalysed by enoyl-[acyl-carrier protein] reductase I: fabI. Alternatively: Dodecanoyl-[acyl-carrier protein] + NADP+ <=> trans-Dodec-2-enoyl-[acp] + NADPH + H+ (R04725, EC 1.3.1.10). Catalysed by enoyl-[acyl-carrier protein] reductase I: fabI.
21) Dodecanoyl-[acyl-carrier protein] + Malonyl-[acyl-carrier protein] => 3-Oxotetradecanoyl-[acp]. Dodecanoyl-[acyl-carrier protein] + Malonyl-[acyl-carrier protein] <=> 3-Oxotetradecanoyl-[acp] + CO2 + Acyl-carrier protein (R04726, EC 2.3.1.41). Catalysed by 3-oxoacyl-[acyl-carrier-protein] synthase I: fabB.
22) 3-Oxotetradecanoyl-[acp] <=> (3R)-3-Hydroxytetradecanoyl-[acyl-carrier protein]. (3R)-3-Hydroxytetradecanoyl-[acyl-carrier protein] + NADP+ <=> 3-Oxotetradecanoyl-[acp] + NADPH + H+ (R04566, EC 1.1.1.100). Catalysed by 3-oxoacyl-[acyl-carrier protein] reductase: fabG.
23) (3R)-3-Hydroxytetradecanoyl-[acyl-carrier protein] <=> trans-Tetradec-2-enoyl-[acp]. (3R)-3-Hydroxytetradecanoyl-[acyl-carrier protein] <=> trans-Tetradec-2-enoyl-[acp] + H2O (R04568, EC 4.2.1.59). Catalysed by 3-hydroxyacyl-[acyl-carrier protein] dehydratase / trans-2-decenoyl-[acyl-carrier protein] isomerase: fabA.
24) trans-Tetradec-2-enoyl-[acp] <=> Tetradecanoyl-[acp]. Tetradecanoyl-[acp] + NAD+ <=> trans-Tetradec-2-enoyl-[acp] + NADH + H+ (R04966, EC 1.3.1.9). Catalysed by enoyl-[acyl-carrier protein] reductase I: fabI. Alternatively: Tetradecanoyl-[acp] + NADP+ <=> trans-Tetradec-2-enoyl-[acp] + NADPH + H+ (R04967, EC 1.3.1.10). Catalysed by enoyl-[acyl-carrier protein] reductase I: fabI.
25) Tetradecanoyl-[acp] + Malonyl-[acyl-carrier protein] => 3-Oxohexadecanoyl-[acp]. Tetradecanoyl-[acp] + Malonyl-[acyl-carrier protein] <=> 3-Oxohexadecanoyl-[acp] + CO2 + Acyl-carrier protein (R04968, EC 2.3.1.41). Catalysed by 3-oxoacyl-[acyl-carrier-protein] synthase I: fabB.
26) 3-Oxohexadecanoyl-[acp] <=> (3R)-3-Hydroxypalmitoyl-[acyl-carrier protein]. (3R)-3-Hydroxypalmitoyl-[acyl-carrier protein] + NADP+ <=> 3-Oxohexadecanoyl-[acp] + NADPH + H+ (R04543, EC 1.1.1.100). Catalysed by 3-oxoacyl-[acyl-carrier protein] reductase: fabG.
27) (3R)-3-Hydroxypalmitoyl-[acyl-carrier protein] <=> trans-Hexadec-2-enoyl-[acp]. (3R)-3-Hydroxypalmitoyl-[acyl-carrier protein] <=> trans-Hexadec-2-enoyl-[acp] + H2O (R04544, EC 4.2.1.59). Catalysed by 3-hydroxyacyl-[acyl-carrier protein] dehydratase / trans-2-decenoyl-[acyl-carrier protein] isomerase: fabA.
28) trans-Hexadec-2-enoyl-[acp] <=> Hexadecanoyl-[acp]. Hexadecanoyl-[acp] + NAD+ <=> trans-Hexadec-2-enoyl-[acp] + NADH + H+ (R04969, EC 1.3.1.9). Catalysed by enoyl-[acyl-carrier protein] reductase I: fabI. Alternatively: Hexadecanoyl-[acp] + NADP+ <=> trans-Hexadec-2-enoyl-[acp] + NADPH + H+ (R04970, EC 1.3.1.10). Catalysed by enoyl-[acyl-carrier protein] reductase I: fabI.

Fatty acid biosynthesis, initiation (module M00082, partly present)
1) Acetyl-CoA <=> Malonyl-CoA. ATP + Acetyl-CoA + HCO3- <=> ADP + Orthophosphate + Malonyl-CoA (R00742, EC 6.4.1.2). Catalysed by acetyl-CoA carboxylase, biotin carboxylase subunit: accC; acetyl-CoA carboxylase carboxyl transferase subunit alpha: accA; acetyl-CoA carboxylase carboxyl transferase subunit beta: accD; acetyl-CoA carboxylase biotin carboxyl carrier protein: accB.
2) Malonyl-CoA => Malonyl-[acyl-carrier protein]. Malonyl-CoA + Acyl-carrier protein <=> CoA + Malonyl-[acyl-carrier protein] (R01626, EC 2.3.1.39). Catalysed by [acyl-carrier-protein] S-malonyltransferase: fabD.
3) From the substrate of step 1: Acetyl-CoA => Acetyl-[acyl-carrier protein]. Reaction R01624. No gene is listed for this step.
4) Acetyl-[acyl-carrier protein] + Malonyl-[acyl-carrier protein] => Acetoacetyl-[acp]. Reaction R04355 (fabB), as in step 1 of module M00083.

Further reactions
Acyl-[acyl-carrier protein] + Malonyl-[acyl-carrier protein] => 3-Oxoacyl-[acyl-carrier protein]. Acyl-[acyl-carrier protein] + Malonyl-[acyl-carrier protein] <=> 3-Oxoacyl-[acyl-carrier protein] + CO2 + Acyl-carrier protein (R02768, EC 2.3.1.41). Catalysed by 3-oxoacyl-[acyl-carrier-protein] synthase I: fabB.
3-Oxoacyl-[acyl-carrier protein] <=> (3R)-3-Hydroxyacyl-[acyl-carrier protein]. (3R)-3-Hydroxyacyl-[acyl-carrier protein] + NADP+ <=> 3-Oxoacyl-[acyl-carrier protein] + NADPH + H+ (R02767, EC 1.1.1.100). Catalysed by 3-oxoacyl-[acyl-carrier protein] reductase: fabG.
(3R)-3-Hydroxyacyl-[acyl-carrier protein] <=> trans-2,3-Dehydroacyl-[acyl-carrier protein]. (3R)-3-Hydroxyacyl-[acyl-carrier protein] <=> trans-2,3-Dehydroacyl-[acyl-carrier protein] + H2O (R10208, EC 4.2.1.59). Catalysed by 3-hydroxyacyl-[acyl-carrier protein] dehydratase / trans-2-decenoyl-[acyl-carrier protein] isomerase: fabA.
trans-2,3-Dehydroacyl-[acyl-carrier protein] <=> Acyl-[acyl-carrier protein]. Acyl-[acyl-carrier protein] + NAD+ <=> trans-2,3-Dehydroacyl-[acyl-carrier protein] + NADH + H+ (R01403, EC 1.3.1.9). Catalysed by enoyl-[acyl-carrier protein] reductase I: fabI.
trans-2,3-Dehydroacyl-[acyl-carrier protein] <=> Acyl-[acyl-carrier protein]. Acyl-[acyl-carrier protein] + NADP+ <=> trans-2,3-Dehydroacyl-[acyl-carrier protein] + NADPH + H+ (R01404, EC 1.3.1.10). Catalysed by enoyl-[acyl-carrier protein] reductase I: fabI.
Hexadecanoyl-[acp] + Malonyl-[acyl-carrier protein] => 3-Oxostearoyl-[acp]. Hexadecanoyl-[acp] + Malonyl-[acyl-carrier protein] <=> 3-Oxostearoyl-[acp] + Acyl-carrier protein + CO2 (R07762, EC 2.3.1.41). Catalysed by 3-oxoacyl-[acyl-carrier-protein] synthase I: fabB.
3-Oxostearoyl-[acp] <=> (3R)-3-Hydroxyoctadecanoyl-[acyl-carrier protein]. 3-Oxostearoyl-[acp] + NADPH + H+ <=> (3R)-3-Hydroxyoctadecanoyl-[acyl-carrier protein] + NADP+ (R07763, EC 1.1.1.100). Catalysed by 3-oxoacyl-[acyl-carrier protein] reductase: fabG.
(2E)-Octadecenoyl-[acp] <=> Octadecanoyl-[acyl-carrier protein]. (2E)-Octadecenoyl-[acp] + NADH + H+ <=> Octadecanoyl-[acyl-carrier protein] + NAD+ (R07765, EC 1.3.1.9). Catalysed by enoyl-[acyl-carrier protein] reductase I: fabI.
trans-Dec-2-enoyl-[acp] <=> cis-Dec-3-enoyl-[acp] (R07639, EC 5.3.3.14). Catalysed by 3-hydroxyacyl-[acyl-carrier protein] dehydratase / trans-2-decenoyl-[acyl-carrier protein] isomerase: fabA.

Other genes on the map
acpP: Fatty acid and phospholipid metabolism [K02078]

Modules complete in this genome
Fatty acid biosynthesis, elongation (M00083)
